A KEGG organism pathway
Organism: Pedobacter sp. D749 (Prokaryotes > Bacteria > Bacteroidota > Pedobacter)
Genes are placed on KEGG's reference pathway by orthology. The organism may not use every step.
Only part of this genome's gene assignments is listed here.

Reaction sequence 1 (genes listed for only part of it)
(1) Pimeloyl-[acyl-carrier protein] => 8-Amino-7-oxononanoate. Reaction R10124.
(2) New starting compound: Pimeloyl-CoA => 8-Amino-7-oxononanoate. Reaction R03210.
(3) 8-Amino-7-oxononanoate => 7,8-Diaminononanoate. S-Adenosyl-L-methionine + 8-Amino-7-oxononanoate <=> S-Adenosyl-4-methylthio-2-oxobutanoate + 7,8-Diaminononanoate (R03231, EC 2.6.1.62). Catalysed by adenosylmethionine---8-amino-7-oxononanoate aminotransferase: bioA (KYH19_06960).
(4) 7,8-Diaminononanoate => Dethiobiotin. ATP + 7,8-Diaminononanoate + CO2 <=> ADP + Orthophosphate + Dethiobiotin (R03182, EC 6.3.3.3). Catalysed by dethiobiotin synthetase: bioD (KYH19_09995).
(5) Dethiobiotin => Biotin. Dethiobiotin + Sulfur donor + 2 S-Adenosyl-L-methionine + 2 e- + 2 H+ <=> Biotin + 2 L-Methionine + 2 5'-Deoxyadenosine (R01078, EC 2.8.1.6). Catalysed by biotin synthase: bioB (KYH19_09650).

Further reactions
  Malonyl-[acp] methyl ester => 3-Ketoglutaryl-[acp] methyl ester. Malonyl-[acp] methyl ester + Malonyl-[acyl-carrier protein] <=> 3-Ketoglutaryl-[acp] methyl ester + CO2 + Acyl-carrier protein (R10115, EC 2.3.1.179). Catalysed by 3-oxoacyl-[acyl-carrier-protein] synthase II: fabF (KYH19_09160), fabF (KYH19_22795).
  3-Ketoglutaryl-[acp] methyl ester => 3-Hydroxyglutaryl-[acp] methyl ester. 3-Ketoglutaryl-[acp] methyl ester + NADPH + H+ <=> 3-Hydroxyglutaryl-[acp] methyl ester + NADP+ (R10116, EC 1.1.1.100). Catalysed by 3-oxoacyl-[acyl-carrier protein] reductase: fabG (KYH19_14760).
  Glutaryl-[acp] methyl ester => 3-Ketopimeloyl-[acp] methyl ester. Glutaryl-[acp] methyl ester + Malonyl-[acyl-carrier protein] <=> 3-Ketopimeloyl-[acp] methyl ester + CO2 + Acyl-carrier protein (R10119, EC 2.3.1.179). Catalysed by 3-oxoacyl-[acyl-carrier-protein] synthase II: fabF.
  3-Ketopimeloyl-[acp] methyl ester => 3-Hydroxypimeloyl-[acp] methyl ester. 3-Ketopimeloyl-[acp] methyl ester + NADPH + H+ <=> 3-Hydroxypimeloyl-[acp] methyl ester + NADP+ (R10120, EC 1.1.1.100). Catalysed by 3-oxoacyl-[acyl-carrier protein] reductase: fabG.
  8-Amino-7-(carboxyamino)nonanoate => Dethiobiotin. 8-Amino-7-(carboxyamino)nonanoate + ATP <=> Dethiobiotin + ADP + Orthophosphate (R12934, EC 6.3.3.3). Catalysed by dethiobiotin synthetase: bioD.

The pathway described above: Biotin metabolism - Pedobacter sp. D749
KEGG pathway pev00780
Class: Metabolism > Metabolism of cofactors and vitamins

Modules complete in this genome
  Biotin biosynthesis, pimeloyl-ACP/CoA => biotin (M00123)
